One subsystem of blankName (saracardoso/Metabolic_Models), a genome-scale metabolic model of Homo sapiens: 67 reactions and 17 genes.

- AMP + butyryl-CoA + PPi <-> ATP + butyrate + CoA in the cytosol. MAR00156 (EC 6.2.1.2), encoded by ACSM3 or ACSM2B or ACSM1 or ACSM5 or ACSM2A or ACSM4. KEGG R01176; MetaNetX MNXR106508.
- AMP + pentanoyl-CoA + PPi <-> ATP + CoA + valeric acid in the cytosol. MAR00165 (EC 6.2.1.2), encoded by ACSM3 or ACSM2B or ACSM1 or ACSM5 or ACSM2A or ACSM4.
- AMP + hexanoyl-CoA + PPi <-> ATP + CoA + hexanoic acid in the cytosol. MAR00168 (EC 6.2.1.2), encoded by ACSM3 or ACSM2B or ACSM1 or ACSM5 or ACSM2A or ACSM4.
- AMP + heptanoyl-CoA + PPi -> ATP + CoA + heptylic acid in the cytosol. MAR00171 (EC 6.2.1.2), encoded by ACSM3 or ACSM2B or ACSM1 or ACSM5 or ACSM2A or ACSM4. Closed in the default model.
- AMP + octanoyl-CoA + PPi <-> ATP + CoA + octanoic acid in the cytosol. MAR00174 (EC 6.2.1.2), encoded by ACSM3 or ACSM2B or ACSM1 or ACSM5 or ACSM2A or ACSM4.
- AMP + nonanoyl-CoA + PPi -> ATP + CoA + nonanoic acid in the cytosol. MAR00177 (EC 6.2.1.2), encoded by ACSM3 or ACSM2B or ACSM1 or ACSM5 or ACSM2A or ACSM4. Closed in the default model.
- AMP + decanoyl-CoA + PPi -> ATP + CoA + decanoic acid in the cytosol. MAR00180 (EC 6.2.1.2), encoded by ACSM3 or ACSM2B or ACSM1 or ACSM5 or ACSM2A or ACSM4. Closed in the default model.
- AMP + PPi + undecanoyl-CoA -> ATP + CoA + undecylic acid in the cytosol. MAR00184 (EC 6.2.1.2), encoded by ACSM3 or ACSM2B or ACSM1 or ACSM5 or ACSM2A or ACSM4. Closed in the default model.
- AMP + lauroyl-CoA + PPi <-> ATP + CoA + lauric acid in the cytosol. MAR00188 (EC 6.2.1.3), encoded by ACSL4 or ACSBG1 or ACSL3 or ACSBG2 or SLC27A2 or ACSL1 or ACSL6 or ACSL5 or MEIKIN.
- AMP + PPi + tridecanoyl-CoA <-> ATP + CoA + tridecylic acid in the cytosol. MAR00192 (EC 6.2.1.3), encoded by ACSL4 or ACSBG1 or ACSL3 or ACSBG2 or SLC27A2 or ACSL1 or ACSL6 or ACSL5 or MEIKIN.
- AMP + myristoyl-CoA + PPi -> ATP + CoA + myristic acid in the cytosol. MAR00196 (EC 6.2.1.3), encoded by ACSL4 or ACSBG1 or ACSL3 or ACSBG2 or SLC27A2 or ACSL1 or ACSL6 or ACSL5 or MEIKIN. MetaNetX MNXR99145. Closed in the default model.
- (9E)-tetradecenoic acid + ATP + CoA -> (9E)-tetradecenoyl-CoA + AMP + PPi in the cytosol. MAR00200 (EC 6.2.1.3), encoded by ACSL4 or ACSBG1 or ACSL3 or ACSBG2 or SLC27A2 or ACSL1 or ACSL6 or ACSL5 or MEIKIN. Closed in the default model.
- (7Z)-tetradecenoic acid + ATP + CoA -> (7Z)-tetradecenoyl-CoA + AMP + PPi in the cytosol. MAR00204 (EC 6.2.1.3), encoded by ACSL4 or ACSBG1 or ACSL3 or ACSBG2 or SLC27A2 or ACSL1 or ACSL6 or ACSL5 or MEIKIN. Closed in the default model.
- 5-tetradecenoyl-CoA + AMP + PPi <-> ATP + CoA + physeteric acid in the cytosol. MAR00209 (EC 6.2.1.3), encoded by ACSL4 or ACSBG1 or ACSL3 or ACSBG2 or SLC27A2 or ACSL1 or ACSL6 or ACSL5 or MEIKIN.
- AMP + pentadecanoyl-CoA + PPi <-> ATP + CoA + pentadecylic acid in the cytosol. MAR00213 (EC 6.2.1.3), encoded by ACSL4 or ACSBG1 or ACSL3 or ACSBG2 or SLC27A2 or ACSL1 or ACSL6 or ACSL5 or MEIKIN. MetaNetX MNXR99150.
- AMP + palmitoyl-CoA + PPi -> ATP + CoA + palmitate in the cytosol. MAR00217 (EC 6.2.1.3), encoded by ACSL4 or ACSBG1 or ACSL3 or ACSBG2 or SLC27A2 or ACSL1 or ACSL6 or ACSL5 or MEIKIN. PMID 8584017, 10548543, 17379924, 17681178, 10548543. KEGG R01280; MetaNetX MNXR99153. Closed in the default model.
- AMP + palmitoleoyl-CoA + PPi <-> ATP + CoA + palmitolate in the cytosol. MAR00226 (EC 6.2.1.3), encoded by ACSL4 or ACSBG1 or ACSL3 or ACSBG2 or SLC27A2 or ACSL1 or ACSL6 or ACSL5 or MEIKIN. PMID 8584017, 9784915, 10479480.
- 7-hexadecenoyl-CoA + AMP + PPi -> 7-palmitoleic acid + ATP + CoA in the cytosol. MAR00233 (EC 6.2.1.3), encoded by ACSL4 or ACSBG1 or ACSL3 or ACSBG2 or SLC27A2 or ACSL1 or ACSL6 or ACSL5 or MEIKIN. Closed in the default model.
- AMP + heptadecanoyl-CoA + PPi <-> ATP + CoA + margaric acid in the cytosol. MAR00237 (EC 6.2.1.3), encoded by ACSL4 or ACSBG1 or ACSL3 or ACSBG2 or SLC27A2 or ACSL1 or ACSL6 or ACSL5 or MEIKIN.
- (10Z)-heptadecenoic acid + ATP + CoA <-> (10Z)-heptadecenoyl-CoA + AMP + PPi in the cytosol. MAR00241 (EC 6.2.1.3), encoded by ACSL4 or ACSBG1 or ACSL3 or ACSBG2 or SLC27A2 or ACSL1 or ACSL6 or ACSL5 or MEIKIN.
- 9-heptadecenoyl-CoA + AMP + PPi -> 9-heptadecylenic acid + ATP + CoA in the cytosol. MAR00245 (EC 6.2.1.3), encoded by ACSL4 or ACSBG1 or ACSL3 or ACSBG2 or SLC27A2 or ACSL1 or ACSL6 or ACSL5 or MEIKIN. Closed in the default model.
- AMP + PPi + stearoyl-CoA <-> ATP + CoA + stearate in the cytosol. MAR00249 (EC 6.2.1.3), encoded by ACSL4 or ACSBG1 or ACOT2 or ACSL3 or ACSBG2 or SLC27A2 or ACSL1 or ACSL6 or ACOT4 or ACSL5 or MEIKIN. PMID 8584017.
- (13Z)-octadecenoic acid + ATP + CoA -> (13Z)-octadecenoyl-CoA + AMP + PPi in the cytosol. MAR00255 (EC 6.2.1.3), encoded by ACSL4 or ACSBG1 or ACSL3 or ACSBG2 or SLC27A2 or ACSL1 or ACSL6 or ACSL5 or MEIKIN. Closed in the default model.
- (13Z)-octadecenoyl-CoA + AMP + PPi -> (7Z)-octadecenoic acid + ATP + CoA in the cytosol. MAR00271 (EC 6.2.1.3), encoded by ACSL4 or ACSBG1 or ACSL3 or ACSBG2 or SLC27A2 or ACSL1 or ACSL6 or ACSL5 or MEIKIN. Closed in the default model.
- AMP + cis-vaccenoyl-CoA + PPi <-> ATP + cis-vaccenic acid + CoA in the cytosol. MAR00259 (EC 6.2.1.3), encoded by ACSL4 or ACSBG1 or ACSL3 or ACSBG2 or SLC27A2 or ACSL1 or ACSL6 or ACSL5 or MEIKIN.
- ATP + CoA + oleate -> AMP + oleoyl-CoA + PPi in the cytosol. MAR00263 (EC 6.2.1.3), encoded by ACSL4 or ACSBG1 or ACSL3 or ACSBG2 or SLC27A2 or ACSL1 or ACSL6 or ACSL5 or MEIKIN. PMID 8584017. MetaNetX MNXR99168. Closed in the default model.
- (9E)-octadecenoyl-CoA + AMP + PPi <-> ATP + CoA + elaidate in the cytosol. MAR00267 (EC 6.2.1.3), encoded by ACSL4 or ACSBG1 or ACSL3 or ACSBG2 or SLC27A2 or ACSL1 or ACSL6 or ACSL5 or MEIKIN.
- (6Z,9Z)-octadecadienoic acid + ATP + CoA -> (6Z,9Z)-octadecadienoyl-CoA + AMP + PPi in the cytosol. MAR00275 (EC 6.2.1.3), encoded by ACSL4 or ACSBG1 or ACSL3 or ACSBG2 or SLC27A2 or ACSL1 or ACSL6 or ACSL5 or MEIKIN. Closed in the default model.
- AMP + nonadecanoyl-CoA + PPi <-> ATP + CoA + nonadecylic acid in the cytosol. MAR00279 (EC 6.2.1.3), encoded by ACSL4 or ACSBG1 or ACSL3 or ACSBG2 or SLC27A2 or ACSL1 or ACSL6 or ACSL5 or MEIKIN.
- AMP + eicosanoyl-CoA + PPi -> ATP + CoA + eicosanoate in the cytosol. MAR00283 (EC 6.2.1.3), encoded by ACSL4 or ACSBG1 or ACSL3 or ACSBG2 or SLC27A2 or ACSL1 or ACSL6 or ACSL5 or MEIKIN. Rhea 46211, 46208; MetaNetX MNXR99181. Closed in the default model.
- (13Z)-eicosenoic acid + ATP + CoA <-> (13Z)-eicosenoyl-CoA + AMP + PPi in the cytosol. MAR00289 (EC 6.2.1.3), encoded by ACSL4 or ACSBG1 or ACSL3 or ACSBG2 or SLC27A2 or ACSL1 or ACSL6 or ACSL5 or MEIKIN.
- (11Z)-eicosenoyl-CoA + AMP + PPi <-> ATP + cis-gondoic acid + CoA in the cytosol. MAR00293 (EC 6.2.1.3), encoded by ACSL4 or ACSBG1 or ACSL3 or ACSBG2 or SLC27A2 or ACSL1 or ACSL6 or ACSL5 or MEIKIN.
- 9-eicosenoic acid + ATP + CoA <-> 9-eicosenoyl-CoA + AMP + PPi in the cytosol. MAR00297 (EC 6.2.1.3), encoded by ACSL4 or ACSBG1 or ACSL3 or ACSBG2 or SLC27A2 or ACSL1 or ACSL6 or ACSL5 or MEIKIN.
- (8Z,11Z)-eicosadienoyl-CoA + AMP + PPi -> 8,11-eicosadienoic acid + ATP + CoA in the cytosol. MAR00301 (EC 6.2.1.3), encoded by ACSL4 or ACSBG1 or ACSL3 or ACSBG2 or SLC27A2 or ACSL1 or ACSL6 or ACSL5 or MEIKIN. Closed in the default model.
- (5Z,8Z,11Z)-eicosatrienoyl-CoA + AMP + PPi <-> ATP + CoA + mead acid in the cytosol. MAR00305 (EC 6.2.1.3), encoded by ACSL4 or ACSBG1 or ACSL3 or ACSBG2 or SLC27A2 or ACSL1 or ACSL6 or ACSL5 or MEIKIN.
- AMP + heneicosanoyl-CoA + PPi <-> ATP + CoA + henicosanoic acid in the cytosol. MAR00309 (EC 6.2.1.3), encoded by ACSL4 or ACSBG1 or ACSL3 or ACSBG2 or SLC27A2 or ACSL1 or ACSL6 or ACSL5 or MEIKIN.
- AMP + docosanoyl-CoA + PPi <-> ATP + behenic acid + CoA in the cytosol. MAR00313 (EC 6.2.1.3), encoded by ACSL4 or ACSBG1 or ACSL3 or ACSBG2 or SLC27A2 or ACSL1 or ACSL6 or ACSL5 or MEIKIN.
- (13Z)-docosenoyl-CoA + AMP + PPi <-> ATP + cis-erucic acid + CoA in the cytosol. MAR00319 (EC 6.2.1.3), encoded by ACSL4 or ACSBG1 or ACSL3 or ACSBG2 or SLC27A2 or ACSL1 or ACSL6 or ACSL5 or MEIKIN.
- (11Z)-docosenoyl-CoA + AMP + PPi <-> ATP + cis-cetoleic acid + CoA in the cytosol. MAR00323 (EC 6.2.1.3), encoded by ACSL4 or ACSBG1 or ACSL3 or ACSBG2 or SLC27A2 or ACSL1 or ACSL6 or ACSL5 or MEIKIN.
- AMP + PPi + tricosanoyl-CoA <-> ATP + CoA + tricosanoic acid in the cytosol. MAR00327 (EC 6.2.1.3), encoded by ACSL4 or ACSBG1 or ACSL3 or ACSBG2 or SLC27A2 or ACSL1 or ACSL6 or ACSL5 or MEIKIN.
- AMP + PPi + tetracosanoyl-CoA -> ATP + CoA + lignocerate in the cytosol. MAR00331 (EC 6.2.1.3), encoded by ACSL4 or ACSBG1 or ACSL3 or ACSBG2 or SLC27A2 or ACSL1 or ACSL6 or ACSL5 or MEIKIN. Closed in the default model.
- (15Z)-tetracosenoyl-CoA + AMP + PPi <-> ATP + CoA + nervonic acid in the cytosol. MAR00337 (EC 6.2.1.3), encoded by ACSL4 or ACSBG1 or ACSL3 or ACSBG2 or SLC27A2 or ACSL1 or ACSL6 or ACSL5 or MEIKIN.
- AMP + hexacosanoyl-CoA + PPi <-> ATP + cerotic acid + CoA in the cytosol. MAR00341 (EC 6.2.1.3), encoded by ACSL4 or ACSBG1 or ACSL3 or ACSBG2 or SLC27A2 or ACSL1 or ACSL6 or ACSL5 or MEIKIN.
- AMP + hexacosenoyl-CoA + PPi <-> ATP + CoA + ximenic acid in the cytosol. MAR00345 (EC 6.2.1.3), encoded by ACSL4 or ACSBG1 or ACSL3 or ACSBG2 or SLC27A2 or ACSL1 or ACSL6 or ACSL5 or MEIKIN.
- AMP + linolenoyl-CoA + PPi <-> ATP + CoA + linolenate in the cytosol. MAR00349 (EC 6.2.1.3), encoded by ACSL4 or ACSBG1 or ACSL3 or ACSBG2 or SLC27A2 or ACSL1 or ACSL6 or ACSL5 or MEIKIN.
- (6Z,9Z,12Z,15Z)-octadecatetraenoyl-CoA + AMP + PPi <-> ATP + CoA + stearidonic acid in the cytosol. MAR00353 (EC 6.2.1.3), encoded by ACSL4 or ACSBG1 or ACSL3 or ACSBG2 or SLC27A2 or ACSL1 or ACSL6 or ACSL5 or MEIKIN.
- (8Z,11Z,14Z,17Z)-eicosatetraenoyl-CoA + AMP + PPi <-> ATP + CoA + omega-3-arachidonic acid in the cytosol. MAR00357 (EC 6.2.1.3), encoded by ACSL4 or ACSBG1 or ACSL3 or ACSBG2 or SLC27A2 or ACSL1 or ACSL6 or ACSL5 or MEIKIN.
- (5Z,8Z,11Z,14Z,17Z)-eicosapentaenoyl-CoA + AMP + PPi -> ATP + CoA + EPA in the cytosol. MAR00361 (EC 6.2.1.3), encoded by ACSL4 or ACSBG1 or ACSL3 or ACSBG2 or SLC27A2 or ACSL1 or ACSL6 or ACSL5 or MEIKIN. PMID 10479480, 9784915, 10479480, 9784915. Closed in the default model.
- (7Z,10Z,13Z,16Z,19Z)-docosapentaenoyl-CoA + AMP + PPi <-> ATP + CoA + DPA in the cytosol. MAR00365 (EC 6.2.1.3), encoded by ACSL4 or ACSBG1 or ACSL3 or ACSBG2 or SLC27A2 or ACSL1 or ACSL6 or ACSL5 or MEIKIN.
- (9Z,12Z,15Z,18Z,21Z)-TPA + ATP + CoA <-> (9Z,12Z,15Z,18Z,21Z)-tetracosapentaenoyl-CoA + AMP + PPi in the cytosol. MAR00369 (EC 6.2.1.3), encoded by ACSL4 or ACSBG1 or ACSL3 or ACSBG2 or SLC27A2 or ACSL1 or ACSL6 or ACSL5 or MEIKIN.
- (6Z,9Z,12Z,15Z,18Z,21Z)-THA + ATP + CoA <-> (6Z,9Z,12Z,15Z,18Z,21Z)-tetracosahexaenoyl-CoA + AMP + PPi in the cytosol. MAR00373 (EC 6.2.1.3), encoded by ACSL4 or ACSBG1 or ACSL3 or ACSBG2 or SLC27A2 or ACSL1 or ACSL6 or ACSL5 or MEIKIN. PMID 9784915, 9784915.
- (4Z,7Z,10Z,13Z,16Z,19Z)-docosahexaenoyl-CoA + AMP + PPi <-> ATP + CoA + DHA in the cytosol. MAR00377 (EC 6.2.1.3), encoded by ACSL4 or ACSBG1 or ACSL3 or ACSBG2 or SLC27A2 or ACSL1 or ACSL6 or ACSL5 or MEIKIN.
- (11Z,14Z,17Z)-eicosatrienoic acid + ATP + CoA <-> (11Z,14Z,17Z)-eicosatrienoyl-CoA + AMP + PPi in the cytosol. MAR00381 (EC 6.2.1.3), encoded by ACSL4 or ACSBG1 or ACSL3 or ACSBG2 or SLC27A2 or ACSL1 or ACSL6 or ACSL5 or MEIKIN.
- 13,16,19-docosatrienoic acid + ATP + CoA <-> 13,16,19-docosatrienoyl-CoA + AMP + PPi in the cytosol. MAR00385 (EC 6.2.1.3), encoded by ACSL4 or ACSBG1 or ACSL3 or ACSBG2 or SLC27A2 or ACSL1 or ACSL6 or ACSL5 or MEIKIN.
- 10,13,16,19-docosatetraenoic acid + ATP + CoA <-> 10,13,16,19-docosatetraenoyl-CoA + AMP + PPi in the cytosol. MAR00389 (EC 6.2.1.3), encoded by ACSL4 or ACSBG1 or ACSL3 or ACSBG2 or SLC27A2 or ACSL1 or ACSL6 or ACSL5 or MEIKIN.
- 12,15,18,21-tetracosatetraenoic acid + ATP + CoA <-> 12,15,18,21-tetracosatetraenoyl-CoA + AMP + PPi in the cytosol. MAR00393 (EC 6.2.1.3), encoded by ACSL4 or ACSBG1 or ACSL3 or ACSBG2 or SLC27A2 or ACSL1 or ACSL6 or ACSL5 or MEIKIN.
- AMP + linoleoyl-CoA + PPi <-> ATP + CoA + linoleate in the cytosol. MAR00397 (EC 6.2.1.3), encoded by ACSL4 or ACSBG1 or ACSL3 or ACSBG2 or SLC27A2 or ACSL1 or ACSL6 or ACSL5 or MEIKIN. PMID 8584017. MetaNetX MNXR99175.
- AMP + gamma-linolenoyl-CoA + PPi <-> ATP + CoA + gamma-linolenate in the cytosol. MAR00401 (EC 6.2.1.3), encoded by ACSL4 or ACSBG1 or ACSL3 or ACSBG2 or SLC27A2 or ACSL1 or ACSL6 or ACSL5 or MEIKIN. PMID 8584017.
- AMP + dihomo-gamma-linolenoyl-CoA + PPi <-> ATP + CoA + dihomo-gamma-linolenate in the cytosol. MAR00405 (EC 6.2.1.3), encoded by ACSL4 or ACSBG1 or ACSL3 or ACSBG2 or SLC27A2 or ACSL1 or ACSL6 or ACSL5 or MEIKIN.
- AMP + arachidonyl-CoA + PPi -> arachidonate + ATP + CoA in the cytosol. MAR00409 (EC 6.2.1.3), encoded by ACSL4 or ACSBG1 or ACSL3 or ACSBG2 or SLC27A2 or ACSL1 or ACSL6 or ACSL5 or MEIKIN. PMID 8584017, 12525535, 11889465. KEGG R01598; MetaNetX MNXR99183. Closed in the default model.
- (7Z,10Z,13Z,16Z)-docosatetraenoyl-CoA + AMP + PPi <-> adrenic acid + ATP + CoA in the cytosol. MAR00413 (EC 6.2.1.3), encoded by ACSL4 or ACSBG1 or ACSL3 or ACSBG2 or SLC27A2 or ACSL1 or ACSL6 or ACSL5 or MEIKIN.
- (9Z,12Z,15Z,18Z)-TTA + ATP + CoA <-> (9Z,12Z,15Z,18Z)-tetracosatetraenoyl-CoA + AMP + PPi in the cytosol. MAR00417 (EC 6.2.1.3), encoded by ACSL4 or ACSBG1 or ACSL3 or ACSBG2 or SLC27A2 or ACSL1 or ACSL6 or ACSL5 or MEIKIN.
- (6Z,9Z,12Z,15Z,18Z)-TPA + ATP + CoA <-> (6Z,9Z,12Z,15Z,18Z)-tetracosapentaenoyl-CoA + AMP + PPi in the cytosol. MAR00421 (EC 6.2.1.3), encoded by ACSL4 or ACSBG1 or ACSL3 or ACSBG2 or SLC27A2 or ACSL1 or ACSL6 or ACSL5 or MEIKIN. PMID 10479480, 9784915, 10479480, 9784915.
- (4Z,7Z,10Z,13Z,16Z)-DPA + ATP + CoA -> (4Z,7Z,10Z,13Z,16Z)-docosapentaenoyl-CoA + AMP + PPi in the cytosol. MAR00425 (EC 6.2.1.3), encoded by ACSL4 or ACSBG1 or ACSL3 or ACSBG2 or SLC27A2 or ACSL1 or ACSL6 or ACSL5 or MEIKIN. Closed in the default model.
- (11Z,14Z)-eicosadienoic acid + ATP + CoA <-> (11Z,14Z)-eicosadienoyl-CoA + AMP + PPi in the cytosol. MAR00429 (EC 6.2.1.3), encoded by ACSL4 or ACSBG1 or ACSL3 or ACSBG2 or SLC27A2 or ACSL1 or ACSL6 or ACSL5 or MEIKIN.
- (13Z,16Z)-docosadienoic acid + ATP + CoA <-> (13Z,16Z)-docosadienoyl-CoA + AMP + PPi in the cytosol. MAR00433 (EC 6.2.1.3), encoded by ACSL4 or ACSBG1 or ACSL3 or ACSBG2 or SLC27A2 or ACSL1 or ACSL6 or ACSL5 or MEIKIN.
- 10,13,16-docosatrienoyl-CoA + AMP + PPi <-> 10,13,16-docosatriynoic acid + ATP + CoA in the cytosol. MAR00437 (EC 6.2.1.3), encoded by ACSL4 or ACSBG1 or ACSL3 or ACSBG2 or SLC27A2 or ACSL1 or ACSL6 or ACSL5 or MEIKIN.

Genes: ACSM3, ACSM2B, ACSM1, ACSM5, ACSM2A, ACSM4, ACSL4, ACSBG1, ACSL3, ACSBG2, SLC27A2, ACSL1, ACSL6, ACSL5, MEIKIN, ACOT2, ACOT4

Subsystem: Fatty acid activation (cytosolic)